One subsystem of iEK1008 (mtefagh/sparseQFCA.jl), a genome-scale metabolic model of Mycobacterium tuberculosis H37Rv: 5 reactions and 33 genes.
The model file names no subsystems; reactions are grouped by the subsystem or pathway that their identifiers have in BiGG, VMH, KEGG or MetaCyc, so a group may be only a fragment of its pathway.

1. CYTBD2
   77.4121 1,4-alpha-D-glucan + 78.8999 ATP C10H12N5O13P3 + 320.455 (E,E,E,E,E,E,E,Z,Z) Decaprenyl diphosphate + 77.2684 DUMP C9H11N2O8P + 1.42109e-14 Iron (Fe3+) + 2.84217e-14 Farnesyl diphosphate + 4.36923e-19 D-Glucose 6-phosphate + 0.499122 L-Glutamate + 1.92636 GTP C10H12N5O14P3 + 36.0143 H+ + 527.437 Indole + 320.455 Isopentenyl diphosphate + 7.10543e-18 Mycobactin S + 7.10543e-18 Mycobactin T + Menaquinol 8 + 8.43769e-13 NADPH + 0.5 O2 + 9.72421 Phosphate + 63.5204 5-Phospho-alpha-D-ribose 1-diphosphate + 3747.38 Pyruvate + 5.18513e-13 Alpha-D-Ribose 5-phosphate + 1.83227e-16 D-Ribulose 5-phosphate + 527.437 L-Serine + 8.43769e-13 Oxidized thioredoxin + 1.19371e-12 L-Tyrosine + 2.07888 UDPglucose + 0.5 Uracil + 18.7861 Urea CH4N2O + 7.10543e-15 Urea CH4N2O + 1.92636 Uridine + 3746.88 L-Valine + 63.0204 Xanthine + 1.63149 D-Xylulose => 3746.88 3-Methyl-2-oxobutanoate + 78.8999 ADP C10H12N5O10P2 + 0.499122 2-Oxoglutarate + 3747.38 L-Alanine + 18.7861 CO2 + 77.2684 DUDP C9H11N2O11P2 + 1.42109e-14 Iron (Fe3+) + 9.72421 D-Glucose 1-phosphate + 1.92636 GDP C10H12N5O11P2 + 9.72421 D-Glucose + 470.945 H2O + 2 H+ + Menaquinone 8 + 8.43769e-13 NADP+ + 37.5722 Ammonium + 383.975 Diphosphate + 5.18696e-13 Pseudouridine 5 phosphate C9H11N2O9P + 8.43769e-13 Reduced thioredoxin + 4.36923e-19 Alpha,alpha'-Trehalose 6-phosphate + 28.9819 Trehalose + 527.437 L-Tryptophan + 1.19371e-12 L-Tyrosine + 320.455 Undecaprenyl diphosphate + 4.36923e-19 UDP C9H11N2O12P2 + 2.07888 UDPgalactose + 2.42636 UMP C9H11N2O9P + 63.0204 Xanthosine 5'-phosphate + 1.63149 D-Xylulose 5-phosphate  (compartment)
   Genes: cydC and cydD and cydB and cydA and rpiB and trxB2 and otsA and Rv3401 and treZ and treY and treX and trpB and trpA and Rv2361c and galE1 and upp and ureA and ureB and ureC and ureF and ureG and ureD and ilvE and irtA and irtB and viuB and aspB and hpt and xylB and Rv3300c

2. CMCBTFL
   2 1,4-alpha-D-glucan + 22775.5 ATP C10H12N5O13P3 + 4737.47 (E,E,E,E,E,E,E,Z,Z) Decaprenyl diphosphate + 22745.7 DUMP C9H11N2O8P + 30.0875 Iron (Fe3+) + 192.653 Farnesyl diphosphate + 2.19082e-19 D-Glucose 6-phosphate + 1.16573e-15 L-Glutamate + 24.9871 GTP C10H12N5O14P3 + 1.27426 H+ + 0.266914 Hydroxymethylbilane + 102.743 Indole + 6278.7 Isopentenyl diphosphate + 0.0145438 Mycobactin S + 0.0145438 Mycobactin T + 21.4 NADPH + 2.33684 5-Phospho-alpha-D-ribose 1-diphosphate + 165.449 Pyruvate + 103.86 Alpha-D-Ribose 5-phosphate + 1.63009e-16 D-Ribulose 5-phosphate + 102.743 L-Serine + 21.4 Oxidized thioredoxin + 0.561824 Trehalose + 7.10543e-15 L-Tyrosine + 1.25056e-12 UDPglucose + 106.197 Uracil + 0.959364 Urea CH4N2O + 1.27426 Urea CH4N2O + 24.9871 Uridine + 165.449 L-Valine + 2.23313e-13 Xanthine + 0.740344 D-Xylulose => 165.449 3-Methyl-2-oxobutanoate + 22775.5 ADP C10H12N5O10P2 + 1.16573e-15 2-Oxoglutarate + 165.449 L-Alanine + 2.23362 CO2 + 22745.7 DUDP C9H11N2O11P2 + 30.0875 Iron (Fe3+) + 1.56182 D-Glucose 1-phosphate + 24.9871 GDP C10H12N5O11P2 + 1.56182 D-Glucose + 174.549 H2O + 1.13443 H+ + 21.4 NADP+ + 4.46724 Ammonium + 27.5257 Phosphate + 6281.03 Diphosphate + 103.86 Pseudouridine 5 phosphate C9H11N2O9P + 21.4 Reduced thioredoxin + 2.19082e-19 Alpha,alpha'-Trehalose 6-phosphate + 102.743 L-Tryptophan + 7.10543e-15 L-Tyrosine + 4930.12 Undecaprenyl diphosphate + 2.19082e-19 UDP C9H11N2O12P2 + 1.25056e-12 UDPgalactose + 27.3239 UMP C9H11N2O9P + 0.266914 Uroporphyrinogen III + 2.23313e-13 Xanthosine 5'-phosphate + 0.740344 D-Xylulose 5-phosphate  (compartment)
   Genes: irtA and irtB and viuB and irtA and irtB and viuB and rpiB and trxB2 and otsA and Rv3401 and treZ and treY and treX and trpB and trpA and Rv2361c and galE1 and hemD and upp and ureA and ureB and ureC and ureF and ureG and ureD and ilvE and irtA and irtB and viuB and aspB and hpt and xylB and Rv3300c

3. MNXR84814
   6 Reduced ferredoxin + 8 H+ + Sulfite <=> 6 Oxidized ferredoxin + 3 H2O + Hydrogen sulfide  (compartment)
   Genes: sirA

4. FORMCOAL
   ATP C10H12N5O13P3 + CoA + Formate <=> AMP C10H12N5O7P + Formyl-CoA(4-) + Diphosphate  (compartment)

5. Formyl coa hydrolase, EC 3.1.2.10
   Formyl-CoA(4-) + H2O => CoA + Formate + H+  (compartment)
   Genes: tesB2

Subsystem: Redox Metabolism